Glycine, serine and threonine metabolism in Homo sapiens
Subsystem of UACC_62_Zielinski_2017_core (PhysiCelldFBA/dfba_sbml_models), a genome-scale metabolic model of Homo sapiens. It holds 4 reactions and 5 genes.
The model file names no subsystems; reactions are grouped by the subsystem or pathway that their identifiers have in BiGG, VMH, KEGG or MetaCyc, so a group may be only a fragment of its pathway.

1. glycine C-acetyltransferase, EC 2.3.1.29, 2.3.1.37
   Acetyl-CoA + Glycine <-> L-2-Amino-3-oxobutanoate + CoA  (mitochondrion)
   Genes: GCAT

2. glycine-cleavage complex (lipoylprotein), mitochondrial, EC 1.4.4.2
   Glycine + H+ + Lipoylprotein <-> S-Aminomethyldihydrolipoylprotein + CO2  (mitochondrion)
   Genes: AMT and DLD and GCSH and GLDC

3. glycine-cleavage complex (lipoylprotein) irreversible, mitochondrial, EC 2.1.2.10
   S-Aminomethyldihydrolipoylprotein + 5,6,7,8-Tetrahydrofolate -> Dihydrolipolprotein + 5,10-Methylenetetrahydrofolate + Ammonium  (mitochondrion)
   Genes: AMT and DLD and GCSH and GLDC

4. glycine-cleavage complex (lipoylprotein), mitochondrial, EC 1.8.1.4
   Dihydrolipolprotein + NAD+ <-> H+ + Lipoylprotein + NADH  (mitochondrion)
   Genes: AMT and DLD and GCSH and GLDC

Genes: AMT, DLD, GCSH, GLDC, GCAT